246787.0 (lanl/friendlyNets): Glycine, serine and threonine metabolism
Organism: Bacteroides cellulosilyticus
24 reactions and 25 genes.
The model file names no subsystems; reactions are grouped by the subsystem or pathway that their identifiers have in BiGG, VMH, KEGG or MetaCyc, so a group may be only a fragment of its pathway.

- ATP + L-Aspartate ⇌ 4-Phospho-L-aspartate + ADP in the cytosol. ATP:L-aspartate 4-phosphotransferase (EC 2.7.2.4), encoded by QUT89678.1 or QUT88187.1 or QUT92014.1.
- NADPH + H+ + 4-Phospho-L-aspartate → NADP + Phosphate + L-Aspartate4-semialdehyde in the cytosol. L-Aspartate-4-semialdehyde:NADP+ oxidoreductase (phosphorylating) (EC 1.2.1.11), encoded by QUT89499.1.
- L-Homoserine + NAD ⇌ NADH + H+ + L-Aspartate4-semialdehyde in the cytosol. L-Homoserine:NAD+ oxidoreductase (EC 1.1.1.3), encoded by QUT88187.1.
- NADP + L-Homoserine ⇌ NADPH + H+ + L-Aspartate4-semialdehyde in the cytosol. L-Homoserine:NADP+ oxidoreductase (EC 1.1.1.3), encoded by QUT88187.1.
- Glycerate + ATP → 3-Phosphoglycerate + ADP + H+ in the cytosol. ATP:(R)-glycerate 3-phosphotransferase (EC 2.7.1.31), encoded by QUT91044.1.
- NAD + 3-Phosphoglycerate ⇌ 3-Phosphonooxypyruvate + NADH + H+ in the cytosol. 3-Phospho-D-glycerate:NAD+ 2-oxidoreductase (EC 1.1.1.95), encoded by QUT91010.1 or QUT91033.1.
- 2-Oxoglutarate + phosphoserine ⇌ L-Glutamate + 3-Phosphonooxypyruvate in the cytosol. 3-Phosphoserine:2-oxoglutarate aminotransferase (EC 2.6.1.52), encoded by QUT91032.1.
- NADP + Glycerate ⇌ Hydroxypyruvate + NADPH + H+ in the cytosol. D-Glycerate:NADP+ 2-oxidoreductase (EC 1.1.1.79, 1.1.1.81), encoded by QUT91040.1.
- Pyruvate + L-Serine ⇌ L-Alanine + Hydroxypyruvate in the cytosol. L-Serine:pyruvate aminotransferase (EC 2.6.1.51), encoded by QUT89244.1.
- NAD + Glycerate ⇌ NADH + H+ + Hydroxypyruvate in the cytosol. D-Glycerate:NAD+ 2-oxidoreductase (EC 1.1.1.26, 1.1.1.29, 1.1.1.81), encoded by QUT91040.1.
- phosphoserine + H2O → Phosphate + L-Serine in the cytosol. O-phospho-L-serine phosphohydrolase (EC 3.1.3.3), encoded by QUT91651.1.
- L-Serine → Pyruvate + NH3 in the cytosol. L-serine ammonia-lyase (EC 4.2.1.13, 4.3.1.17, 4.3.1.19), encoded by QUT92435.1 and QUT92435.1.
- H2O + Glycine + 5-10-Methylenetetrahydrofolate ⇌ Tetrahydrofolate + L-Serine in the cytosol. 5,10-Methylenetetrahydrofolate:glycine hydroxymethyltransferase (EC 2.1.2.1), encoded by QUT91358.1.
- L-Serine + Indoleglycerol phosphate → H2O + L-Tryptophan + Glyceraldehyde3-phosphate in the cytosol. L-serine hydro-lyase [adding 1-C-(indol-3-yl)glycerol 3-phosphate; L-tryptophan and glyceraldehyde-3-phosphate-forming] (EC 4.2.1.20), encoded by QUT91811.1 and QUT91817.1.
- Tetrahydrofolate + S-Aminomethyldihydrolipoylprotein → NH3 + 5-10-Methylenetetrahydrofolate + Dihydrolipolprotein in the cytosol. S-aminomethyldihydrolipoylprotein:(6S)-tetrahydrofolate aminomethyltransferase (ammonia-forming) (EC 2.1.2.10), encoded by QUT88508.1 and QUT92831.1.
- Dihydrolipolprotein + NAD ⇌ Lipoylprotein + NADH + H+ in the cytosol. dihydrolipoylprotein:NAD+ oxidoreductase (EC 1.8.1.4), encoded by QUT88890.1.
- Glycine + H+ + Lipoylprotein → S-Aminomethyldihydrolipoylprotein + CO2 in the cytosol. glycine:lipoylprotein oxidoreductase (decarboxylating and acceptor-aminomethylating) (EC 1.4.4.2), encoded by QUT91064.1.
- O-Phospho-L-homoserine + H2O → Phosphate + L-Threonine in the cytosol. O-phospho-L-homoserine phosphate-lyase (adding water;L-threonine-forming) (EC 4.2.3.1, 4.2.99.2), encoded by QUT88185.1.
- NAD + L-Threonine ⇌ L-2-Amino-acetoacetate + NADH + H+ in the cytosol. L-Threonine:NAD+ oxidoreductase (EC 1.1.1.103), encoded by QUT92009.1.
- L-Threonine ⇌ Glycine + Acetaldehyde in the cytosol. L-threonine acetaldehyde-lyase (glycine-forming) (EC 4.1.2.5), encoded by QUT90271.1.
- L-Allothreonine ⇌ Glycine + Acetaldehyde in the cytosol. L-Allothreonine acetaldehyde-lyase (EC 4.1.2.48, 4.1.2.49, 4.1.2.5), encoded by QUT90271.1.
- Acetyl-CoA + Glycine → CoA + L-2-Amino-acetoacetate in the cytosol. Acetyl-CoA:glycine C-acetyltransferase (EC 2.3.1.29), encoded by QUT92010.1.
- Glycine + H+ + Succinyl-CoA → CoA + CO2 + 5-Aminolevulinate in the cytosol. Succinyl-CoA:glycine C-succinyl-transferase(decarboxylating) (EC 2.3.1.37), no gene assigned.
- NAD + Choline ⇌ Betaine aldehyde + NADH + H+ in the cytosol. choline dehydrogenase (EC 1.1.1.1), encoded by QUT92375.1 or QUT92055.1.